Andres (Talon-Jost/SynCom): peptidoglycan maturation (meso-diaminopimelate containing)
Organism: an organism or community that the file does not name
5 reactions and 4 genes.

1. murein D,D-carboxypeptidase (murein5p5p) (periplasm), EC 3.4.16.4
   H2O + two linked disacharide pentapeptide murein units (uncrosslinked, middle of chain) <-> D-Alanine + two linked disacharide pentapeptide and tetrapeptide murein units (uncrosslinked, middle of chain)  (cytosol)
   Genes: gnl_DSMZ_unitig_0_quiver_consensus_4781323_4779485 or gnl_DSMZ_unitig_0_quiver_consensus_525371_523002 or gnl_DSMZ_unitig_0_quiver_consensus_5838894_5837248 or gnl_DSMZ_unitig_0_quiver_consensus_6217288_6215489

2. murein D,D-carboxypeptidase (murein5px4p) (periplasm), EC 3.4.16.4
   D-Alanine + two disacharide linked murein units, tetrapeptide corsslinked tetrapeptide (A2pm->D-ala) (middle of chain) -> H2O + two disacharide linked murein units, pentapeptide crosslinked tetrapeptide (A2pm->D-ala) (middle of chain)  (cytosol)
   Genes: gnl_DSMZ_unitig_0_quiver_consensus_4781323_4779485 or gnl_DSMZ_unitig_0_quiver_consensus_525371_523002 or gnl_DSMZ_unitig_0_quiver_consensus_5838894_5837248 or gnl_DSMZ_unitig_0_quiver_consensus_6217288_6215489

3. murein D,D-carboxypeptidase (murein5px4px4p) (periplasm), EC 3.4.16.4
   D-Alanine + three disacharide linked murein units (tetrapeptide crosslinked tetrapeptide (A2pm->D-ala) & tetrapeptide corsslinked tetrapeptide (A2pm->D-ala)) (middle of chain) -> H2O + three disacharide linked murein units (pentapeptide crosslinked tetrapeptide (A2pm->D-ala) tetrapeptide corsslinked tetrapeptide (A2pm->D-ala)) (middle of chain)  (cytosol)
   Genes: gnl_DSMZ_unitig_0_quiver_consensus_4781323_4779485 or gnl_DSMZ_unitig_0_quiver_consensus_525371_523002 or gnl_DSMZ_unitig_0_quiver_consensus_5838894_5837248 or gnl_DSMZ_unitig_0_quiver_consensus_6217288_6215489

4. murein D,D-carboxypeptidase (murein5p4p) (periplasm), EC 3.4.16.4
   H2O + two linked disacharide pentapeptide and tetrapeptide murein units (uncrosslinked, middle of chain) <-> D-Alanine + two linked disacharide tetrapeptide murein units (uncrosslinked, middle of chain)  (cytosol)
   Genes: gnl_DSMZ_unitig_0_quiver_consensus_4781323_4779485 or gnl_DSMZ_unitig_0_quiver_consensus_525371_523002 or gnl_DSMZ_unitig_0_quiver_consensus_5838894_5837248 or gnl_DSMZ_unitig_0_quiver_consensus_6217288_6215489

5. murein D,D-carboxypeptidase (murein5p3p) (periplasm), EC 3.4.16.4
   H2O + two linked disacharide pentapeptide and tripeptide murein units (uncrosslinked, middle of chain) <-> D-Alanine + two linked disacharide tetrapeptide and tripeptide murein units (uncrosslinked, middle of chain)  (cytosol)
   Genes: gnl_DSMZ_unitig_0_quiver_consensus_4781323_4779485 or gnl_DSMZ_unitig_0_quiver_consensus_525371_523002 or gnl_DSMZ_unitig_0_quiver_consensus_5838894_5837248 or gnl_DSMZ_unitig_0_quiver_consensus_6217288_6215489